GCA_029023865.1 (dienerlab/2026_strain_course): 6-gingerol analog biosynthesis (engineered)
Organism: an organism or community that the file does not name
33 reactions.

- ATP + CoA + Butyrate -> PPi + H+ + AMP + Butyryl-CoA in the cytosol. Butanoate:CoA ligase (AMP-forming) (EC 6.2.1.2, 6.2.1.3), no gene assigned.
- ATP + CoA + Palmitate -> PPi + H+ + AMP + Palmitoyl-CoA in the cytosol. Palmitate:CoA ligase (AMP-forming) (EC 6.2.1.2, 6.2.1.3), no gene assigned.
- ATP + CoA + fa1 -> PPi + AMP + fa1coa in the cytosol. FACOAL140(ISO) (EC 6.2.1.2, 6.2.1.3), no gene assigned.
- ATP + CoA + fa4 -> PPi + AMP + fa4coa in the cytosol. FACOAL150(anteiso) (EC 6.2.1.2, 6.2.1.3), no gene assigned.
- ATP + CoA + fa3 -> PPi + AMP + fa3coa in the cytosol. FACOAL150(ISO) (EC 6.2.1.2, 6.2.1.3), no gene assigned.
- ATP + CoA + fa6 -> PPi + AMP + fa6coa in the cytosol. FACOAL160(ISO) (EC 6.2.1.2, 6.2.1.3), no gene assigned.
- ATP + CoA + fa12 -> PPi + AMP + fa12coa in the cytosol. FACOAL170(anteiso) (EC 6.2.1.2, 6.2.1.3), no gene assigned.
- ATP + CoA + fa11 -> PPi + AMP + fa11coa in the cytosol. FACOAL170(ISO) (EC 6.2.1.2, 6.2.1.3), no gene assigned.
- ATP + CoA + Myristic acid -> PPi + H+ + AMP + Myristoyl-CoA in the cytosol. acyl-coenzyme A ligase (EC 6.2.1.2, 6.2.1.3), no gene assigned.
- ATP [cytosol] + CoA [cytosol] + H+ [extracellular space] + Decanoate [extracellular space] -> PPi [cytosol] + 2 H+ [cytosol] + AMP [cytosol] + Decanoyl-CoA [cytosol]. fatty-acid-CoA ligase (decanoate transport via vectoral Co-A coupling) (EC 6.2.1.2, 6.2.1.3), no gene assigned.
- ATP [cytosol] + CoA [cytosol] + H+ [extracellular space] + ddca [extracellular space] -> PPi [cytosol] + 2 H+ [cytosol] + AMP [cytosol] + Lauroyl-CoA [cytosol]. fatty-acid-CoA ligase (dodecanoate transport via vectoral Co-A coupling) (EC 6.2.1.2, 6.2.1.3), no gene assigned.
- ATP [cytosol] + CoA [cytosol] + H+ [extracellular space] + Myristic acid [extracellular space] -> PPi [cytosol] + 2 H+ [cytosol] + AMP [cytosol] + Myristoyl-CoA [cytosol]. fatty-acid-CoA ligase (tetradecanoate transport via vectoral Co-A coupling) (EC 6.2.1.2, 6.2.1.3), no gene assigned.
- ATP [cytosol] + CoA [cytosol] + H+ [extracellular space] + tetradecenoate [extracellular space] -> PPi [cytosol] + H+ [cytosol] + AMP [cytosol] + Tetradecenoyl-CoA [cytosol]. fatty-acid-CoA ligase (tetradecenoate transport via vectoral Co-A coupling) (EC 6.2.1.2, 6.2.1.3), no gene assigned.
- ATP [cytosol] + CoA [cytosol] + H+ [extracellular space] + Palmitate [extracellular space] -> PPi [cytosol] + 2 H+ [cytosol] + AMP [cytosol] + Palmitoyl-CoA [cytosol]. fatty-acid-CoA ligase (hexadecanoate transport via vectoral Co-A coupling) (EC 6.2.1.2, 6.2.1.3), no gene assigned.
- ATP [cytosol] + CoA [cytosol] + H+ [extracellular space] + hexadecenoate [extracellular space] -> PPi [cytosol] + H+ [cytosol] + AMP [cytosol] + Hexadecenoyl-CoA [cytosol]. fatty-acid-CoA ligase (hexadecenoate transport via vectoral Co-A coupling) (EC 6.2.1.2, 6.2.1.3), no gene assigned.
- ATP [cytosol] + CoA [cytosol] + H+ [extracellular space] + ocdca [extracellular space] -> PPi [cytosol] + 2 H+ [cytosol] + AMP [cytosol] + strcoa [cytosol]. fatty-acid-CoA ligase (octadecanoate transport via vectoral Co-A coupling) (EC 6.2.1.2, 6.2.1.3), no gene assigned.
- ATP [cytosol] + CoA [cytosol] + H+ [extracellular space] + octadecenoate [extracellular space] -> PPi [cytosol] + H+ [cytosol] + AMP [cytosol] + Octadecenoyl-CoA [cytosol]. fatty-acid-CoA ligase (octadecenoate transport via vectoral Co-A coupling) (EC 6.2.1.2, 6.2.1.3), no gene assigned.
- ATP [cytosol] + CoA [cytosol] + H+ [extracellular space] + Hexanoate [extracellular space] -> PPi [cytosol] + 2 H+ [cytosol] + AMP [cytosol] + Hexanoyl-CoA [cytosol]. fatty-acid-CoA ligase (hexanoate transport via vectoral Co-A coupling) (EC 6.2.1.2, 6.2.1.3), no gene assigned.
- ATP [cytosol] + CoA [cytosol] + H+ [extracellular space] + octanoate [extracellular space] -> PPi [cytosol] + 2 H+ [cytosol] + AMP [cytosol] + Octanoyl-CoA [cytosol]. fatty-acid-CoA ligase (octanoate transport via vectoral Co-A coupling) (EC 6.2.1.2, 6.2.1.3), no gene assigned.
- ATP + CoA + octanoate -> PPi + H+ + AMP + Octanoyl-CoA in the cytosol. octanoyl-CoA ligase (EC 6.2.1.2, 6.2.1.3), no gene assigned.
- ATP + CoA + octadecynoate -> PPi + AMP + Octadecynoyl-CoA in the cytosol. fatty-acid--CoA ligase (octadecynoate) (EC 6.2.1.2, 6.2.1.3), no gene assigned.
- ATP + CoA + ocdca -> PPi + H+ + AMP + strcoa in the cytosol. acyl-coenzyme A ligase (EC 6.2.1.2, 6.2.1.3), no gene assigned.
- ATP + CoA + ddca -> PPi + H+ + AMP + Lauroyl-CoA in the cytosol. acyl-coenzyme A ligase (EC 6.2.1.2, 6.2.1.3), no gene assigned.
- ATP + CoA + Decanoate -> PPi + H+ + AMP + Decanoyl-CoA in the cytosol. fatty-acid--CoA ligase (decanoate), peroxisomal (EC 6.2.1.2, 6.2.1.3), no gene assigned.
- ATP + CoA + Fatty acid (Iso-C16:1) <-> PPi + H+ + AMP + Iso-C16:1 CoA in the cytosol. fatty-acid--CoA ligase (Iso-C16:1) (EC 6.2.1.2, 6.2.1.3), no gene assigned.
- ATP + CoA + Fatty acid (Anteiso-C17:1) <-> PPi + H+ + AMP + Anteiso-C17:1 CoA in the cytosol. fatty-acid--CoA ligase (anteiso-C17:1) (EC 6.2.1.2, 6.2.1.3), no gene assigned.
- ATP + CoA + Fatty acid (Iso-C17:1) <-> PPi + H+ + AMP + Iso-C17:1 CoA in the cytosol. fatty-acid--CoA ligase (Iso-C17:1) (EC 6.2.1.2, 6.2.1.3), no gene assigned.
- ATP + CoA + fa1 -> PPi + AMP + Iso-C14:0 CoA in the cytosol. fatty-acid--CoA ligase (Iso-C14:0) (EC 6.2.1.2, 6.2.1.3), no gene assigned.
- ATP + CoA + fa4 -> PPi + AMP + Anteiso-C15:0 CoA in the cytosol. fatty-acid--CoA ligase (anteiso-C15:0) (EC 6.2.1.2, 6.2.1.3), no gene assigned.
- ATP + CoA + fa3 -> PPi + AMP + Iso-C15:0 CoA in the cytosol. fatty-acid--CoA ligase (Iso-C15:0) (EC 6.2.1.2, 6.2.1.3), no gene assigned.
- ATP + CoA + fa6 -> PPi + AMP + Iso-C16:0 CoA in the cytosol. fatty-acid--CoA ligase (Iso-C16:0) (EC 6.2.1.2, 6.2.1.3), no gene assigned.
- ATP + CoA + fa11 -> PPi + AMP + Iso-C17:0 CoA in the cytosol. fatty-acid--CoA ligase (Iso-C17:0) (EC 6.2.1.2, 6.2.1.3), no gene assigned.
- ATP + CoA + Oleate -> PPi + H+ + AMP + cis-octadec-9-enoyl-coa in the cytosol. acyl coa transferase (c18:1(c9)) (EC 6.2.1.2, 6.2.1.3), no gene assigned.